Path2Models BMID000000141664: genome-scale metabolic model of Ruminococcus albus (strain ATCC 27210 / DSM 20455 / JCM 14654 / NCDO 2250 / 7)
Generated automatically from KEGG and MetaCyc with the SuBliMinaL Toolbox for the Path2Models project (PMID 24180668). The file also holds 750 placeholder transport steps without genes, one for each metabolite, which are not listed.

The model has 732 reactions, 1443 metabolites and 456 genes. Metabolites by compartment: intracellular 706, extracellular 704, biomass 33.
The model assigns no subsystems; reactions are grouped by the KEGG pathway of their KEGG reaction, so a group may be only a fragment of its pathway. Arrows are two-way because the pipeline did not curate directions.

Subsystems (reactions, genes):
- Purine metabolism: 73, 54
- Pyrimidine metabolism: 58, 41
- Fatty acid biosynthesis: 43, 13
- Glycolysis / Gluconeogenesis: 33, 24
- Arginine and proline metabolism: 31, 27
- Amino sugar and nucleotide sugar metabolism: 29, 25
- Phenylalanine, tyrosine and tryptophan biosynthesis: 29, 18
- Pyruvate metabolism: 26, 24
- Cysteine and methionine metabolism: 25, 25
- Valine, leucine and isoleucine biosynthesis: 24, 12
- Alanine, aspartate and glutamate metabolism: 23, 25
- One carbon pool by folate: 23, 13
- Folate biosynthesis: 22, 10
- Galactose metabolism: 21, 16
- Aminoacyl-tRNA biosynthesis: 21, 22
- Methane metabolism: 20, 22
- Glycine, serine and threonine metabolism: 20, 20
- Carbon fixation pathways in prokaryotes: 20, 27
- Starch and sucrose metabolism: 19, 23
- Pantothenate and CoA biosynthesis: 19, 17
- Nicotinate and nicotinamide metabolism: 18, 16
- Carbon fixation in photosynthetic organisms: 17, 16
- Reactions with no subsystem: 16, 25
- Lysine biosynthesis: 16, 15
- Pentose phosphate pathway: 15, 19
- Glyoxylate and dicarboxylate metabolism: 15, 13
- Terpenoid backbone biosynthesis: 15, 12
- Citrate cycle (TCA cycle): 14, 13
- Glycerophospholipid metabolism: 14, 10
- Peptidoglycan biosynthesis: 14, 12
- Fructose and mannose metabolism: 13, 12
- Pentose and glucuronate interconversions: 13, 12
- Histidine metabolism: 11, 13
- Thiamine metabolism: 11, 13
- Biotin metabolism: 11, 10
- Phenylalanine metabolism: 9, 7
- Glycerolipid metabolism: 9, 10
- Riboflavin metabolism: 9, 5
- Cyanoamino acid metabolism: 8, 8
- Butanoate metabolism: 8, 8
- Selenocompound metabolism: 8, 8
- Vitamin B6 metabolism: 8, 3
- Nitrogen metabolism: 7, 19
- Propanoate metabolism: 7, 9
- Biosynthesis of unsaturated fatty acids: 6, 7
- D-Glutamine and D-glutamate metabolism: 6, 10
- Glutathione metabolism: 6, 5
- Valine, leucine and isoleucine degradation: 6, 2
- Streptomycin biosynthesis: 6, 11
- Porphyrin and chlorophyll metabolism: 6, 4
- Tyrosine metabolism: 5, 4
- C5-Branched dibasic acid metabolism: 4, 6
- Tryptophan metabolism: 4, 2
- Taurine and hypotaurine metabolism: 4, 8
- Polyketide sugar unit biosynthesis: 4, 9
- Chloroalkane and chloroalkene degradation: 4, 11
- Fatty acid degradation: 3, 3
- Sulfur metabolism: 3, 7
- Glucosinolate biosynthesis: 3, 2
- Lysine degradation: 3, 2
- beta-Alanine metabolism: 3, 3
- Benzoate degradation: 3, 3
- Xylene degradation: 3, 2
- Phosphonate and phosphinate metabolism: 3, 3
- Sphingolipid metabolism: 3, 7
- Polycyclic aromatic hydrocarbon degradation: 3, 2
- Inositol phosphate metabolism: 2, 2
- Ascorbate and aldarate metabolism: 2, 2
- Ubiquinone and other terpenoid-quinone biosynthesis: 2, 2
- Novobiocin biosynthesis: 2, 2
- Isoquinoline alkaloid biosynthesis: 2, 1
- Dioxin degradation: 2, 2
- Tropane, piperidine and pyridine alkaloid biosynthesis: 2, 1
- D-Alanine metabolism: 2, 2
- Arachidonic acid metabolism: 2, 2
- Naphthalene degradation: 2, 1
- Atrazine degradation: 1, 1
- Caprolactam degradation: 1, 1
- Benzoxazinoid biosynthesis: 1, 1
- Butirosin and neomycin biosynthesis: 1, 1
- Biosynthesis of vancomycin group antibiotics: 1, 2
- Tetracycline biosynthesis: 1, 4
- Aflatoxin biosynthesis: 1, 4
- Biosynthesis of siderophore group nonribosomal peptides: 1, 1
- Fatty acid elongation: 1, 1
- Zeatin biosynthesis: 1, 1
- N-Glycan biosynthesis: 1, 1
- Phenylpropanoid biosynthesis: 1, 3
- Biosynthesis of ansamycins: 1, 2
- Bisphenol degradation: 1, 1
- Nitrotoluene degradation: 1, 1
- Aminobenzoate degradation: 1, 1

Biomass reaction BIOMASS_REACTION: glycine + L-tyrosine zwitterion + L-aspartate(1-) + L-lysinium(1+) + L-threonine zwitterion + L-isoleucine zwitterion + L-leucine zwitterion + L-valine zwitterion + L-argininium(1+) + L-asparagine zwitterion + glutamate(1-) + L-glutamine zwitterion + L-proline + L-histidine zwitterion + L-alanine zwitterion + L-serine + L-cysteine zwitterion + L-methionine zwitterion + L-phenylalanine + L-tryptophan zwitterion + AMP + GMP(3-) + CMP + UMP(2-) + dAMP + dGMP(2-) + dCMP(2-) + dTMP + glycogen + ATP => ADP + phosphate + biomass